Phosphatidylcholine Biosynthesis PC(20:2(11Z,14Z)/14:1(9Z)) (PW168182)

Organism: Rattus norvegicus
Category: Metabolic
Propagated by homology from PW015493

Reactions among these elements:
1. Ethanolamine + Adenosine triphosphate => O-Phosphoethanolamine + Adenosine diphosphate + Hydrogen Ion; enzyme: Choline/ethanolamine kinase (Chka)
2. Cytidine triphosphate + O-Phosphoethanolamine => Pyrophosphate + CDP-ethanolamine; enzyme: Ethanolamine-phosphate cytidylyltransferase (Pcyt2)
3. CDP-ethanolamine + DG(20:2(11Z,14Z)/14:1(9Z)/0:0) => Cytidine monophosphate + PE(20:2(11Z,14Z)/14:1(9Z)); enzyme: Choline/ethanolaminephosphotransferase
4. S-Adenosylmethionine + PE(20:2(11Z,14Z)/14:1(9Z)) => S-Adenosylhomocysteine + PE-NMe(20:2(11Z,14Z)/14:1(9Z)); enzyme: Phosphatidylethanolamine N-methyltransferase
5. PE-NMe(20:2(11Z,14Z)/14:1(9Z)) + S-Adenosylmethionine => PE-NMe2(20:2(11Z,14Z)/14:1(9Z)) + S-Adenosylhomocysteine; enzyme: Phosphatidylethanolamine N-methyltransferase
6. S-Adenosylmethionine + PE-NMe2(20:2(11Z,14Z)/14:1(9Z)) => S-Adenosylhomocysteine + PC(20:2(11Z,14Z)/14:1(9Z)); enzyme: Phosphatidylethanolamine N-methyltransferase
7. Choline + Adenosine triphosphate => Phosphorylcholine + Adenosine diphosphate; enzyme: Choline/ethanolamine kinase (Chka)
8. Phosphorylcholine + Cytidine triphosphate + Hydrogen Ion => CDP-Choline + Pyrophosphate; enzyme: Choline-phosphate cytidylyltransferase (Pcyt1a)
9. CDP-Choline + DG(20:2(11Z,14Z)/14:1(9Z)/0:0) => Cytidine monophosphate + Hydrogen Ion + PC(20:2(11Z,14Z)/14:1(9Z)); enzyme: Choline/ethanolaminephosphotransferase
10. Phosphorylcholine => CDP-Choline; enzyme: Choline-phosphate cytidylyltransferase A (Pcyt2)
11. PS(20:2(11Z,14Z)/14:1(9Z)) => PE(20:2(11Z,14Z)/14:1(9Z)) + Carbon dioxide; enzyme: Phosphatidylserine decarboxylase

Proteins:
Ethanolamine-phosphate cytidylyltransferase (Pcyt2, Q6AZ30); Ethanolamine-phosphate cytidylyltransferase (Pcyt2, O88637); Phosphatidylethanolamine N-methyltransferase (Pemt, Q08388); Phosphatidylethanolamine N-methyltransferase (Pemt, Q5BK89); Choline-phosphate cytidylyltransferase; Choline/ethanolamine kinase; Choline/EthanolaminePhosphoTransferase

Genes in the diagram:
Pcyt1b, Etnk2, Selenoi, Pisd

Metabolites:
Adenosine diphosphate; Adenosine triphosphate; Carbon dioxide; CDP-Choline; CDP-ethanolamine; Choline; Cytidine monophosphate; Cytidine triphosphate; DG(20:2(11Z,14Z)/14:1(9Z)/0:0); Ethanolamine; Hydrogen Ion; O-Phosphoethanolamine; PC(20:2(11Z,14Z)/14:1(9Z)); PE(20:2(11Z,14Z)/14:1(9Z)); PE-NMe(20:2(11Z,14Z)/14:1(9Z)); PE-NMe2(20:2(11Z,14Z)/14:1(9Z)); Phosphorylcholine; PS(20:2(11Z,14Z)/14:1(9Z)); Pyrophosphate; S-Adenosylhomocysteine; S-Adenosylmethionine

Description:
Phosphatidylcholines (PC) are a class of phospholipids that incorporate a phosphocholine headgroup into a diacylglycerol backbone. They are the most abundant phospholipid in eukaryotic cell membranes and has both structural and signalling roles. In eukaryotes, there exist two phosphatidylcholine biosynthesis pathways: the Kennedy pathway and the methylation pathway. The Kennedy pathway begins with the direct phosphorylation of free choline into phosphocholine followed by conversion into CDP-choline and subsequently phosphatidylcholine. It is the major synthesis route in animals. The methylation pathway involves the 3 successive methylations of phosphatidylethanolamine to form phosphatidylcholine. The first reaction of the Kennedy pathway involves the cytosol-localized enzyme choline/ethanolamine kinase catalyzing the conversion of choline into phosphocholine. Second, choline-phosphate cytidylyltransferase, localized to the endoplasmic reticulum membrane, catalyzes the conversion of phosphocholine to CDP-choline. Last, choline/ethanolaminephosphotransferase catalyzes phosphatidylcholine biosynthesis from CDP-choline. It requires either magnesium or manganese ions as cofactors. A parallel Kennedy pathway forms phosphatidylethanolamine from ethanolamine - the only difference being a different enzyme, ethanolamine-phosphate cytidylyltransferase, catalyzing the second step. Phosphatidylethanolamine is also synthesized from phosphatidylserine in the mitochondrial membrane by phosphatidylserine decarboxylase. Phosphatidylethanolamine funnels into the methylation pathway in which phosphatidylethanolamine N-methyltransferase (PEMT) then catalyzes three sequential N-methylation steps to convert phosphatidylethanolamine to phosphatidylcholine. PEMT uses S-adenosyl-L-methionine as a methyl donor.